One subsystem of Enterococcus_faecalis_ATCC_19433_SEED_model (Waschina/gapseqEval), a genome-scale metabolic model of Enterococcus faecalis ATCC 19433 = NBRC 100480: 15 reactions and 22 genes.
The model file names no subsystems; reactions are grouped by the subsystem or pathway that their identifiers have in BiGG, VMH, KEGG or MetaCyc, so a group may be only a fragment of its pathway.

- ATP + D-Ribose <-> ADP + H+ + ribose-5-phosphate in the cytosol_0. ATP:D-ribose 5-phosphotransferase (EC 2.7.1.15), encoded by fig|1169286.3.peg.2525.
- ATP + ribose-5-phosphate <-> AMP + H+ + PRPP in the cytosol_0. ATP D ribose 5 phosphate diphosphotransferase (EC 2.7.6.1), encoded by fig|1169286.3.peg.1833 or fig|1169286.3.peg.2714.
- Glyceraldehyde3-phosphate + Sedoheptulose7-phosphate <-> ribose-5-phosphate + D-Xylulose5-phosphate in the cytosol_0. Sedoheptulose 7 phosphate D glyceraldehyde 3 phosphate glycolaldehyde transferase (EC 2.2.1.1), encoded by fig|1169286.3.peg.1377.
- Ribose 1-phosphate <-> ribose-5-phosphate in the cytosol_0. D-Ribose 1,5-phosphomutase (EC 5.4.2.2, 5.4.2.7), encoded by fig|1169286.3.peg.176 or (fig|1169286.3.peg.2711 or fig|1169286.3.peg.822).
- D-Ribulose5-phosphate <-> D-Xylulose5-phosphate in the cytosol_0. D-Ribulose-5-phosphate 3-epimerase (EC 5.1.3.1), encoded by (fig|1169286.3.peg.2674 or fig|1169286.3.peg.1316) or fig|1169286.3.peg.1884.
- ATP + 2-keto-3-deoxygluconate <-> ADP + H+ + 2-Keto-3-deoxy-6-phosphogluconate in the cytosol_0. ATP:2-dehydro-3-deoxy-D-gluconate 6-phosphotransferase (EC 2.7.1.178, 2.7.1.45), encoded by fig|1169286.3.peg.2367.
- 2-Keto-3-deoxy-6-phosphogluconate <-> Pyruvate + Glyceraldehyde3-phosphate in the cytosol_0. 2 dehydro 3 deoxy D gluconate 6 phosphate D glyceraldehyde 3 phosphate lyase (EC 4.1.2.-, 4.1.2.14), encoded by (fig|1169286.3.peg.2689 or fig|1169286.3.peg.358 or fig|1169286.3.peg.2038) and (fig|1169286.3.peg.2038 or fig|1169286.3.peg.358 or fig|1169286.3.peg.2689).
- Glyceraldehyde3-phosphate + Sedoheptulose7-phosphate <-> D-fructose-6-phosphate + D-Erythrose4-phosphate in the cytosol_0. sedoheptulose 7 phosphate D glyceraldehyde 3 phosphate glyceronetransferase (EC 2.2.1.2), encoded by fig|1169286.3.peg.15 or fig|1169286.3.peg.2023.
- deoxyribose-5-phosphate <-> Acetaldehyde + Glyceraldehyde3-phosphate in the cytosol_0. 2 deoxy D ribose 5 phosphate acetaldehyde lyase D glyceraldehyde 3 phosphate forming (EC 4.1.2.4), encoded by fig|1169286.3.peg.168.
- deoxyribose-1-phosphate <-> deoxyribose-5-phosphate in the cytosol_0. 2-Deoxy-D-ribose 1-phosphate 1,5-phosphomutase (EC 5.4.2.7), encoded by fig|1169286.3.peg.176.
- ADP + H+ + deoxyribose-5-phosphate <-> ATP + Thyminose in the cytosol_0. Deoxyribokinase (EC 2.7.1.15), encoded by fig|1169286.3.peg.2525.
- ATP + GLCN <-> ADP + H+ + 6-Phospho-D-gluconate in the cytosol_0. ATP:D-Gluconate 6-phosphotransferase (EC 2.7.1.12), encoded by fig|1169286.3.peg.2771 or fig|1169286.3.peg.2771.
- NADP + 6-Phospho-D-gluconate -> NADPH + CO2 + D-Ribulose5-phosphate in the cytosol_0. 6-Phospho-D-gluconate:NADP+ 2-oxidoreductase (decarboxylating) (EC 1.1.1.351, 1.1.1.44), encoded by fig|1169286.3.peg.2697 or fig|1169286.3.peg.919.
- NADP + beta-D-Glucose 6-phosphate <-> NADPH + H+ + 6-phospho-D-glucono-1-5-lactone in the cytosol_0. beta-D-Glucose-6-phosphate:NADP+ 1-oxoreductase (EC 1.1.1.49), encoded by fig|1169286.3.peg.873.
- H2O + 6-phospho-D-glucono-1-5-lactone -> H+ + 6-Phospho-D-gluconate in the cytosol_0. 6-Phospho-D-glucono-1,5-lactone lactonohydrolase (EC 3.1.1.31), encoded by fig|1169286.3.peg.1689.

Genes: fig|1169286.3.peg.2689, fig|1169286.3.peg.358, fig|1169286.3.peg.2038, fig|1169286.3.peg.2525, fig|1169286.3.peg.2367, fig|1169286.3.peg.2674, fig|1169286.3.peg.1316, fig|1169286.3.peg.1884, fig|1169286.3.peg.1689, fig|1169286.3.peg.15, fig|1169286.3.peg.2023, fig|1169286.3.peg.176, fig|1169286.3.peg.168, fig|1169286.3.peg.1833, fig|1169286.3.peg.2714, fig|1169286.3.peg.2697, fig|1169286.3.peg.919, fig|1169286.3.peg.1377, fig|1169286.3.peg.2771, fig|1169286.3.peg.873, fig|1169286.3.peg.2711, fig|1169286.3.peg.822

Subsystem: Pentose phosphate pathway